Reactions with no subsystem in Saccharomyces cerevisiae S288C (part 11 of 11)
Subsystem of The Consensus Genome-Scale Metabolic Model of Yeast (hongzhonglu/digital_cell_course), a genome-scale metabolic model of Saccharomyces cerevisiae S288C. It holds 1876 reactions and 389 genes.

- H2O + glycerol 2-phosphate(2-) => glycerol + phosphate in the cytoplasm. Glycerol-2-phosphate phosphohydrolase (EC 3.1.3.19), no gene assigned. added after the Biolog update (PR #149); rhea:13105;glycerol 2-phosphate(2-)_P Source
- H+ [extracellular] + O-phospho-L-threonine [extracellular] <=> H+ [cytoplasm] + O-phospho-L-threonine [cytoplasm]. L-Threonine phosphate transport in via proton symport, no gene assigned. added after the Biolog update (PR #149); seed:rxn11407;O-phospho-L-threonine_P Source
- H2O + O-phospho-L-threonine => L-threonine + phosphate in the cytoplasm. acid phosphatase / phosphotransferase (EC 3.1.3.-), no gene assigned. added after the Biolog update (PR #149); rhea:30579;O-phospho-L-threonine_P Source
- H+ [extracellular] + guanosine 2'-monophosphate [extracellular] <=> H+ [cytoplasm] + guanosine 2'-monophosphate [cytoplasm]. Guanosine transport via proton symport, no gene assigned. added after the Biolog update (PR #149); guanosine 2'-monophosphate_P Source
- H2O + guanosine 2'-monophosphate => guanosine + phosphate in the cytoplasm. alkaline phosphatase (EC 3.1.3.-), no gene assigned. added after the Biolog update (PR #149); metacyc:RXN-14512;guanosine 2'-monophosphate_P Source
- H+ [extracellular] + 3'-GMP [extracellular] <=> H+ [cytoplasm] + 3'-GMP [cytoplasm]. Guanosine transport via proton symport(for 3'-GMP), no gene assigned. added after the Biolog update (PR #149); 3'-GMP_P Source
- H2O + 3'-GMP => guanosine + phosphate in the cytoplasm. Guanosine 3'-phosphate phosphohydrolase (EC 3.1.3.6), no gene assigned. added after the Biolog update (PR #149); rhea:27862;3'-GMP_P Source
- H+ [extracellular] + 2-phosphoglycolate [extracellular] <=> H+ [cytoplasm] + 2-phosphoglycolate [cytoplasm]. 2-Phosphoglycolate transport in/out via proton symport, no gene assigned. added after the Biolog update (PR #149); seed:rxn05473;2-phosphoglycolate_P Source
- H2O + 2-phosphoglycolate => phosphate + glycolate in the cytoplasm. 2-phosphoglycolate phosphohydrolase (EC 3.1.3.18), no gene assigned. added after the Biolog update (PR #149); rhea:14369;2-phosphoglycolate_P Source
- cysteamine S-phosphate [extracellular] <=> cysteamine S-phosphate [cytoplasm]. cysteamine S-phosphate transport via proton symport, no gene assigned. added after the Biolog update (PR #149); cysteamine S-phosphate_P Source
- H2O + cysteamine S-phosphate => phosphate + cysteamine in the cytoplasm. alkaline phosphatase (EC 3.1.3.-), no gene assigned. added after the Biolog update (PR #149); rhea:37251;cysteamine S-phosphate_P Source
- oxygen + cysteamine => H+ + hypotaurine in the cytoplasm. Cysteamine:oxygen oxidoreductase (EC 1.13.11.19), no gene assigned. added after the Biolog update (PR #149); rhea:14409;cysteamine S-phosphate_P Source
- H2O + NAD + hypotaurine => H+ + NADH + taurine in the cytoplasm. hypotaurine:NAD+ oxidoreductase (EC 1.8.1.3), no gene assigned. added after the Biolog update (PR #149); rhea:17385;cysteamine S-phosphate_P Source
- taurine [cytoplasm] <=> taurine [extracellular]. taurine transport, no gene assigned. PMID 8293962.
- H+ [extracellular] + cysteamine [extracellular] <=> H+ [cytoplasm] + cysteamine [cytoplasm]. Cysteamine transport via proton antiport, no gene assigned. added after the Biolog update (PR #149); seed:rxn12622;cysteamine S-phosphate_P Source
- H+ [extracellular] + uridine 2'-phosphate [extracellular] <=> H+ [cytoplasm] + uridine 2'-phosphate [cytoplasm]. Uridine 2'-phosphate transport in via proton symport, no gene assigned. added after the Biolog update (PR #149); seed:rxn11403;uridine 2'-phosphate_P Source
- H2O + uridine 2'-phosphate => phosphate + uridine in the cytoplasm. alkaline phosphatase (EC 3.1.3.-), no gene assigned. added after the Biolog update (PR #149); rhea:37355;uridine 2'-phosphate_P Source
- H+ [extracellular] + 3'-UMP [extracellular] <=> H+ [cytoplasm] + 3'-UMP [cytoplasm]. 3'-UMP transport in via proton symport, no gene assigned. added after the Biolog update (PR #149); seed:rxn05480;3'-UMP_P Source
- H2O + 3'-UMP => phosphate + uridine in the cytoplasm. Uridine 3'-monophosphate phosphohydrolase (EC 3.1.3.6), no gene assigned. added after the Biolog update (PR #149); rhea:27890;3'-UMP_P Source
- H+ [extracellular] + Gly-Met [extracellular] <=> H+ [cytoplasm] + Gly-Met [cytoplasm]. Gly-Met transport via proton symport, no gene assigned. added after the Biolog update (PR #149); seed:rxn12552;Gly-Met_N Source
- H+ [cytoplasm] + Gly-Met [cytoplasm] <=> H+ [vacuole] + Gly-Met [vacuole]. Gly-Met transport via proton symport, no gene assigned. added after the Biolog update (PR #149); seed:rxn12552;Gly-Met_N Source
- H2O + Gly-Met => L-methionine + L-glycine in the vacuole. dipeptidase (EC 3.4.13.18), no gene assigned. added after the Biolog update (PR #149); rhea:37323;Gly-Met_N Source
- H+ [extracellular] + N-phosphocreatine [extracellular] <=> H+ [cytoplasm] + N-phosphocreatine [cytoplasm]. N-phosphocreatine transport, no gene assigned. added after the Biolog update (PR #149); N-phosphocreatine_P Source
- N-phosphocreatine => phosphate + creatinine in the cytoplasm. R07420, no gene assigned. added after the Biolog update (PR #149); seed:rxn05129;N-phosphocreatine_P Source
- H+ [extracellular] + creatinine [extracellular] <=> H+ [cytoplasm] + creatinine [cytoplasm]. creatinine transport, no gene assigned. added after the Biolog update (PR #149); N-phosphocreatine_P Source
- H+ [extracellular] + N(omega)-phospho-L-arginine [extracellular] <=> H+ [cytoplasm] + N(omega)-phospho-L-arginine [cytoplasm]. L-arginine phosphate transport in/out via proton symport, no gene assigned. added after the Biolog update (PR #149); seed:rxn05502;N(omega)-phospho-L-arginine_P Source
- H+ [extracellular] + triphosphate [extracellular] <=> H+ [cytoplasm] + triphosphate [cytoplasm]. Tripolyphosphate transport in via proton symport, no gene assigned. added after the Biolog update (PR #149); seed:rxn05717;triphosphate_P Source
- H2O + triphosphate => diphosphate + phosphate in the cytoplasm. Triphosphate phosphohydrolase (EC 3.6.1.25), encoded by PPX1 or PPN1. added after the Biolog update (PR #149); rhea:14157;triphosphate_P Source
- H+ [extracellular] + cytidine 2'-phosphate [extracellular] <=> H+ [cytoplasm] + cytidine 2'-phosphate [cytoplasm]. Cytidine- 2'- Monophosphate transport in via proton symport, no gene assigned. added after the Biolog update (PR #149); seed:rxn05724;cytidine 2'-phosphate_P Source
- H2O + cytidine 2'-phosphate => cytidine + phosphate in the cytoplasm. alkaline phosphatase (EC 3.1.3.-), no gene assigned. added after the Biolog update (PR #149); rhea:37351;cytidine 2'-phosphate_P Source
- H+ [extracellular] + 2',3'-cyclic UMP [extracellular] <=> H+ [cytoplasm] + 2',3'-cyclic UMP [cytoplasm]. 2',3'-Cyclic UMP transport in via proton symport, no gene assigned. added after the Biolog update (PR #149); seed:rxn11402;2',3'-cyclic UMP_P Source
- H2O + 2',3'-cyclic UMP => H+ + uridine 2'-phosphate in the cytoplasm. cyclic phosphodiesterase (EC 3.1.4.37), no gene assigned. added after the Biolog update (PR #149); rhea:37239;2',3'-cyclic UMP_P Source
- H+ [extracellular] + 3-sulfino-L-alanine [extracellular] <=> H+ [cytoplasm] + 3-sulfino-L-alanine [cytoplasm]. 3-Sulfino-L-alanine transport via proton antiport, no gene assigned. added after the Biolog update (PR #149); seed:rxn12567;3-sulfino-L-alanine_S Source
- H2O + 3-sulfino-L-alanine => L-alanine + sulphite in the cytoplasm. 3-Sulfino-L-alanine 4-carboxy-lyase (EC 3.13.1.-), no gene assigned. added after the Biolog update (PR #149); rhea:28278;3-sulfino-L-alanine_S Source
- 3'-AMP [extracellular] <=> 3'-AMP [cytoplasm]. 3AMP transport via diffusion (extracellular to periplasm), no gene assigned. added after the Biolog update (PR #149); seed:rxn07973;3'-AMP_P Source
- H2O + 3'-AMP => adenosine + phosphate in the cytoplasm. adenosine 3'-phosphate phosphohydrolase (EC 3.1.3.6), no gene assigned. added after the Biolog update (PR #149); rhea:27898;3'-AMP_P Source
- H+ [extracellular] + 6-O-alpha-D-glucopyranosyl-D-fructofuranose [extracellular] <=> H+ [cytoplasm] + 6-O-alpha-D-glucopyranosyl-D-fructofuranose [cytoplasm]. Palatinose transport in via proton symport, no gene assigned. added after the Biolog update (PR #149); seed:rxn05629;6-O-alpha-D-glucopyranosyl-D-fructofuranose_C Source
- H2O + 6-O-alpha-D-glucopyranosyl-D-fructofuranose => D-fructose + D-glucose in the cytoplasm. alpha-glucosidase (EC 3.2.1.20), no gene assigned. added after the Biolog update (PR #149); sabiork:11700;6-O-alpha-D-glucopyranosyl-D-fructofuranose_C Source
- H+ [extracellular] + N-acetyl-L-cysteine [extracellular] <=> H+ [cytoplasm] + N-acetyl-L-cysteine [cytoplasm]. Acetylcysteine transport via proton symport, no gene assigned. added after the Biolog update (PR #149); seed:rxn12528;N-acetyl-L-cysteine_S Source
- tetrathionate [extracellular] <=> tetrathionate [cytoplasm]. etrathionate transport via diffusion, no gene assigned. added after the Biolog update (PR #149); bigg:TETtex;tetrathionate_S Source
- 2 ferricytochrome c [mitochondrion] + tetrathionate [cytoplasm] <=> 2 ferrocytochrome c [mitochondrion] + 2 thiosulfate [cytoplasm]. thiosulfate:ferricytochrome-c oxidoreductase (EC 1.8.2.2), no gene assigned. added after the Biolog update (PR #149); R00029;tetrathionate_S Source
- thiosulfate [extracellular] <=> thiosulfate [cytoplasm]. thiosulfate transport, no gene assigned. added after the Biolog update (PR #149); rhea:32807;thiosulfate_S Source
- H+ [extracellular] + 5-dehydro-D-gluconate [extracellular] <=> H+ [cytoplasm] + 5-dehydro-D-gluconate [cytoplasm]. 5-Dehydro-D-gluconate transport via proton symport, no gene assigned. added after the Biolog update (PR #149); rhea:28819;5-dehydro-D-gluconate_C Source
- H+ + NADPH + 5-dehydro-D-gluconate => NADP(+) + D-gluconate in the cytoplasm. D-Gluconate:NADP+ 5-oxidoreductase (EC 1.1.1.-, 1.1.1.69), no gene assigned. added after the Biolog update (PR #149); rhea:23936;5-dehydro-D-gluconate_C Source
- ATP + D-gluconate => 6-phospho-D-gluconate + ADP + H+ in the cytoplasm. ATP:D-Gluconate 6-phosphotransferase (EC 2.7.1.12), encoded by YDR248C. added after new annotation (PR #142)
- H+ [extracellular] + 6-phospho-D-gluconate [extracellular] <=> 6-phospho-D-gluconate [cytoplasm] + H+ [cytoplasm]. 6-Phospho-D-gluconate transport in/out via proton symport, no gene assigned. added after the Biolog update (PR #149); seed:rxn05482;6-phospho-D-gluconate_P Source
- 6-phospho-D-gluconate + ADP + H+ => ATP + D-gluconate in the cytoplasm. ATP:D-Gluconate 6-phosphotransferase (EC 2.7.1.12), no gene assigned. metabolites observed in metabolomics data (PR #156)
- 6-phospho-D-gluconate => phosphate + D-gluconate in the cytoplasm. 6-phosphogluconate phosphatase (EC 3.1.3.-, 3.1.3.2, 3.1.3.29), no gene assigned. metabolites observed in metabolomics data (PR #156)
- H+ [extracellular] + Ala-Asp [extracellular] <=> H+ [cytoplasm] + Ala-Asp [cytoplasm]. ala-L-asp-L transport via proton symport, no gene assigned. added after the Biolog update (PR #149); seed:rxn12628;Ala-Asp_N Source
- H+ [cytoplasm] + Ala-Asp [cytoplasm] <=> H+ [vacuole] + Ala-Asp [vacuole]. ala-L-asp-L transport via proton symport, no gene assigned. added after the Biolog update (PR #149); seed:rxn12628;Ala-Asp_N Source
- H2O + Ala-Asp => L-aspartate + L-alanine in the vacuole. dipeptidase (EC 3.4.13.18), no gene assigned. added after the Biolog update (PR #149); rhea:37267;Ala-Asp_N Source
- H+ [vacuole] + L-aspartate [vacuole] => H+ [cytoplasm] + L-aspartate [cytoplasm]. L-aspartate transport, encoded by AVT6. PMID 11274162.
- H+ [extracellular] + 2',3'-cyclic CMP [extracellular] <=> H+ [cytoplasm] + 2',3'-cyclic CMP [cytoplasm]. 2',3'-Cyclic CMP transport in via proton symport, no gene assigned. added after the Biolog update (PR #149); seed:rxn11401;2',3'-cyclic CMP_P Source
- H2O + 2',3'-cyclic CMP => H+ + cytidine 2'-phosphate in the cytoplasm. cyclic phosphodiesterase (EC 3.1.4.37), no gene assigned. added after the Biolog update (PR #149); rhea:41956;cytidine 2'-phosphate_P Source
- H+ [extracellular] + methyl alpha-D-glucopyranoside [extracellular] <=> H+ [cytoplasm] + methyl alpha-D-glucopyranoside [cytoplasm]. alpha-Methyl-D-glucoside transport via proton symport, no gene assigned. added after the Biolog update (PR #149); seed:rxn12524;methyl alpha-D-glucopyranoside_C Source
- D-tagatose [extracellular] <=> D-tagatose [cytoplasm]. D-tagatose uptake via diffusion, no gene assigned. added after the Biolog update (PR #149); bigg:TAGAT_Dt;D-tagatose_C Source
- ATP + D-tagatose => ADP + H+ + D-tagatofuranose 6-phosphate in the cytoplasm. ATP:D-tagatose 6-phosphotransferase (EC 2.7.1.101), no gene assigned. added after the Biolog update (PR #149); seed:rxn02094;D-tagatose_C Source
- H+ [extracellular] + Ala-Gln [extracellular] <=> H+ [cytoplasm] + Ala-Gln [cytoplasm]. Ala-Gln transport via proton symport, no gene assigned. added after the Biolog update (PR #149); seed:rxn12568;Ala-Gln_N Source
- H+ [cytoplasm] + Ala-Gln [cytoplasm] <=> H+ [vacuole] + Ala-Gln [vacuole]. Ala-Gln transport via proton symport, no gene assigned. added after the Biolog update (PR #149); seed:rxn12568;Ala-Gln_N Source
- H2O + Ala-Gln => L-glutamine + L-alanine in the vacuole. cytosol nonspecific dipeptidase (EC 3.4.13.18), no gene assigned. added after the Biolog update (PR #149); rhea:37275;Ala-Gln_N Source
- H2O + alpha-maltotriose => D-glucose + maltose in the extracellular. Maltodextrin glucosidase (maltotriose) (EC 3.2.1.20), no gene assigned. added after the Biolog update (PR #149); seed:rxn05746;alpha-maltotriose_C Source
- H2O + turanose <=> D-fructose + D-glucose in the extracellular. alpha-glucosidase (EC 3.2.1.20), no gene assigned. added after the Biolog update (PR #149); sabiork:11699;turanose_C Source
- H+ [extracellular] + maltose [extracellular] => H+ [cytoplasm] + maltose [cytoplasm]. maltose transport, encoded by MAL31 or MPH2 or MAL11 or MPH3. PMID 7483839.
- H+ [extracellular] + Ala-Thr [extracellular] <=> H+ [cytoplasm] + Ala-Thr [cytoplasm]. Ala-Thr transport via proton symport (extracellular to cytosol), no gene assigned. added after the Biolog update (PR #149); Ala-Thr_N Source
- H+ [cytoplasm] + Ala-Thr [cytoplasm] <=> H+ [vacuole] + Ala-Thr [vacuole]. Ala-Thr transport via proton symport, no gene assigned. added after the Biolog update (PR #149); Ala-Thr_N Source
- H2O + Ala-Thr => L-alanine + L-threonine in the vacuole. Cytosol non-specific dipeptidase (EC 3.4.13.18), no gene assigned. added after the Biolog update (PR #149); rhea:37299;Ala-Thr_N Source
- H+ [extracellular] + Gly-Asn [extracellular] <=> H+ [cytoplasm] + Gly-Asn [cytoplasm]. Gly-Asn transport via proton symport (extracellular to cytosol), no gene assigned. added after the Biolog update (PR #149); Gly-Asn_N Source
- H+ [cytoplasm] + Gly-Asn [cytoplasm] <=> H+ [vacuole] + Gly-Asn [vacuole]. Gly-Asn transport via proton symport, no gene assigned. added after the Biolog update (PR #149); Gly-Asn_N Source
- H2O + Gly-Asn => L-asparagine + L-glycine in the vacuole. Cytosol non-specific dipeptidase (EC 3.4.13.18), no gene assigned. added after the Biolog update (PR #149); rhea:37307;Gly-Asn_N Source
- glycerol 1-phosphate [extracellular] <=> glycerol 1-phosphate [cytoplasm]. glycerol 1-phosphate transport, no gene assigned. added after the Biolog update (PR #149); glycerol 1-phosphate_P Source
- H2O + glycerol 1-phosphate => glycerol + phosphate in the cytoplasm. glycerol-1-phosphate phosphohydrolase, encoded by GPP1 or GPP2. added after the Biolog update (PR #149); glycerol 1-phosphate_P Source
- H+ [extracellular] + O-phosphonatooxy-D-serine(2-) [extracellular] <=> H+ [cytoplasm] + O-phosphonatooxy-D-serine(2-) [cytoplasm]. D-O-Phosphoserine transport in/out via proton symport, no gene assigned. added after the Biolog update (PR #149); seed:rxn05639;O-phosphonatooxy-D-serine(2-)_P Source
- H2O + O-phosphonatooxy-D-serine(2-) <=> phosphate + D-Serine in the cytoplasm. D-O-Phosphoserine phosphohydrolase (EC 3.1.3.3), no gene assigned. added after the Biolog update (PR #149); rhea:24873;O-phosphonatooxy-D-serine(2-)_P Source
- H+ [extracellular] + Ala-Glu [extracellular] <=> H+ [cytoplasm] + Ala-Glu [cytoplasm]. L-alanyl-L-glutamate transport in via proton symport, no gene assigned. added after the Biolog update (PR #149); rhea:35131;Ala-Glu_N Source
- H+ [cytoplasm] + Ala-Glu [cytoplasm] <=> H+ [vacuole] + Ala-Glu [vacuole]. L-alanyl-L-glutamate transport in via proton symport, no gene assigned. added after the Biolog update (PR #149); rhea:35131;Ala-Glu_N Source
- H2O + Ala-Glu => L-glutamate + L-alanine in the vacuole. L-alanyl-gamma-L-glutamate peptidase (EC 3.4.13.18), no gene assigned. added after the Biolog update (PR #149); rhea:29335;Ala-Glu_N Source
- H+ [vacuole] + L-glutamate [vacuole] => H+ [cytoplasm] + L-glutamate [cytoplasm]. L-glutamate transport, encoded by AVT6. PMID 11274162.
- H+ [extracellular] + L-cysteate [extracellular] <=> H+ [cytoplasm] + L-cysteate [cytoplasm]. L-Cysteate transport via proton symport, no gene assigned. added after the Biolog update (PR #149); seed:rxn12602;L-cysteate_S Source
- H2O + L-cysteate => ammonium + pyruvate + sulphite in the cytoplasm. L-cysteate bisulfite-lyase (deaminating) (EC 4.4.1.25), no gene assigned. added after the Biolog update (PR #149); rhea:13441;L-cysteate_S Source
- H+ [extracellular] + 2-hydroxyethane-1-sulfonate [extracellular] <=> H+ [cytoplasm] + 2-hydroxyethane-1-sulfonate [cytoplasm]. 2-Hydroxyethanesulfonate transport via proton symport, no gene assigned. added after the Biolog update (PR #149); seed:rxn12535;2-hydroxyethane-1-sulfonate_S Source
- H+ [extracellular] + 3-oxalomalate(3-) [extracellular] <=> H+ [cytoplasm] + 3-oxalomalate(3-) [cytoplasm]. 3-Oxalomalate transport via proton symport, no gene assigned. added after the Biolog update (PR #149); seed:rxn12545;3-oxalomalate(3-)_C Source
- H+ [extracellular] + Gly-Gln [extracellular] <=> H+ [cytoplasm] + Gly-Gln [cytoplasm]. Gly-Gln transport via proton symport, no gene assigned. added after the Biolog update (PR #149); seed:rxn12555;Gly-Gln_N Source
- H+ [cytoplasm] + Gly-Gln [cytoplasm] <=> H+ [vacuole] + Gly-Gln [vacuole]. Gly-Gln transport via proton symport, no gene assigned. added after the Biolog update (PR #149); seed:rxn12555;Gly-Gln_N Source
- H2O + Gly-Gln => L-glutamine + L-glycine in the vacuole. Cytosol non-specific dipeptidase (EC 3.4.13.18), no gene assigned. added after the Biolog update (PR #149); rhea:37315;Gly-Gln_N Source
- H+ [extracellular] + N(alpha)-acetyl-L-methionine [extracellular] <=> H+ [cytoplasm] + N(alpha)-acetyl-L-methionine [cytoplasm]. N-Acetylmethionine transport via proton symport, no gene assigned. added after the Biolog update (PR #149); seed:rxn12570;N(alpha)-acetyl-L-methionine_S Source
- H+ [extracellular] + O(4)-phospho-L-tyrosine [extracellular] <=> H+ [cytoplasm] + O(4)-phospho-L-tyrosine [cytoplasm]. Phosphotyrosine transport via proton symport, no gene assigned. added after the Biolog update (PR #149); seed:rxn12580;O(4)-phospho-L-tyrosine_P Source
- H2O + O(4)-phospho-L-tyrosine => L-tyrosine + phosphate in the cytoplasm. acid phosphatase / phosphotransferase, no gene assigned. added after the Biolog update (PR #149); rhea:30863;O(4)-phospho-L-tyrosine_P Source
- H+ [extracellular] + Ala-His [extracellular] <=> H+ [cytoplasm] + Ala-His [cytoplasm]. Ala-His transport via proton symport, no gene assigned. added after the Biolog update (PR #149); seed:rxn12594;Ala-His_N Source
- H+ [cytoplasm] + Ala-His [cytoplasm] <=> H+ [vacuole] + Ala-His [vacuole]. Ala-His transport via proton symport, no gene assigned. added after the Biolog update (PR #149); seed:rxn12594;Ala-His_N Source
- H2O + Ala-His => L-histidine + L-alanine in the vacuole. Cytosol non-specific dipeptidase (EC 3.4.13.18), no gene assigned. added after the Biolog update (PR #149); rhea:37283;Ala-His_N Source
- thymidine 3'-monophosphate [extracellular] <=> thymidine 3'-monophosphate [cytoplasm]. thymidine 3-monophosphate transport, no gene assigned. added after the Biolog update (PR #149); thymidine 3'-monophosphate_P Source
- H2O + thymidine 3'-monophosphate => phosphate + thymidine in the cytoplasm. deoxynucleotide 3'-phosphatase (EC 3.1.3.34), no gene assigned. added after the Biolog update (PR #149); rhea:37247;thymidine 3'-monophosphate_P Source
- thymidine 5'-monophosphate [extracellular] <=> thymidine 5'-monophosphate [cytoplasm]. thymidine 5-monophosphate transport, no gene assigned. added after the Biolog update (PR #149); thymidine 5'-monophosphate_P Source
- H2O + thymidine 5'-monophosphate => phosphate + thymidine in the cytoplasm. nucleotide-specific phosphatase (thymidine 5'-monophosphate), no gene assigned. added after the Biolog update (PR #149); thymidine 5'-monophosphate_P Source
- H+ [extracellular] + Gly-Glu [extracellular] <=> H+ [cytoplasm] + Gly-Glu [cytoplasm]. Gly-Glu transport via proton symport (extracellular to cytosol), no gene assigned. added after the Biolog update (PR #149); Gly-Glu_N Source
- H+ [cytoplasm] + Gly-Glu [cytoplasm] <=> H+ [vacuole] + Gly-Glu [vacuole]. Gly-Glu transport via proton symport (cytosol to vacuole), no gene assigned. added after the Biolog update (PR #149); Gly-Glu_N Source
- H2O + Gly-Glu => L-glutamate + L-glycine in the vacuole. cytosol nonspecific dipeptidase (EC 3.4.13.18), no gene assigned. added after the Biolog update (PR #149); rhea:36463;Gly-Glu_N Source
- 2',3'-cyclic GMP [extracellular] <=> 2',3'-cyclic GMP [cytoplasm]. 23cGMP transport via diffusion (extracellular to periplasm), no gene assigned. added after the Biolog update (PR #149); seed:rxn07927;2',3'-cyclic GMP_P Source
- H2O + 2',3'-cyclic GMP => H+ + guanosine 2'-monophosphate in the cytoplasm. cyclic phosphodiesterase (EC 3.1.4.37), no gene assigned. added after the Biolog update (PR #149); rhea:37211;guanosine 2'-monophosphate_P Source
- H+ [extracellular] + 2-phospho-D-glyceric acid [extracellular] <=> 2-phospho-D-glyceric acid [cytoplasm] + H+ [cytoplasm]. D-Glycerate 2-phosphate transport in/out via proton symport, no gene assigned. added after the Biolog update (PR #149); seed:rxn05474;2-phospho-D-glyceric acid_P Source
- H+ [extracellular] + 3-phosphonato-D-glycerate(3-) [extracellular] <=> 3-phosphonato-D-glycerate(3-) [cytoplasm] + H+ [cytoplasm]. 3-Phospho-D-glycerate transport in/out via proton symport, no gene assigned. added after the Biolog update (PR #149); seed:rxn05479;3-phosphonato-D-glycerate(3-)_P Source
- D-glucose 1-phosphate [extracellular] <=> D-glucose 1-phosphate [cytoplasm]. D-glucose 1-phosphate transport via diffusion, no gene assigned. added after the Biolog update (PR #149); seed:rxn08545;D-glucose 1-phosphate_P Source
- carbamoyl phosphate [extracellular] <=> carbamoyl phosphate [cytoplasm]. carbamoyl phosphate nuclear transport via diffusion, no gene assigned. added after the Biolog update (PR #149); seed:rxn09823;carbamoyl phosphate_P Source
- H+ [extracellular] + Met-Ala [extracellular] <=> H+ [cytoplasm] + Met-Ala [cytoplasm]. Met-Ala transport via proton symport (extracellular to cytosol), no gene assigned. added after the Biolog update (PR #149); Met-Ala_N Source
- H+ [cytoplasm] + Met-Ala [cytoplasm] <=> H+ [vacuole] + Met-Ala [vacuole]. Met-Ala transport via proton symport (cytosol to vacuole), no gene assigned. added after the Biolog update (PR #149); Met-Ala_N Source
- H+ [extracellular] + 3-phospho-serine [extracellular] <=> 3-phospho-serine [cytoplasm] + H+ [cytoplasm]. O-Phospho-L-serine transport in via proton symport, no gene assigned. added after the Biolog update (PR #149); seed:rxn05640;3-phospho-serine_P Source
- D-mannose 6-phosphate [extracellular] <=> D-mannose 6-phosphate [cytoplasm]. Mannose 6-phosphate transport via diffusion (extracellular to periplasm), no gene assigned. added after the Biolog update (PR #149); seed:rxn08880;D-mannose 6-phosphate_P Source
- H+ [extracellular] + O-phosphoethanolamine [extracellular] <=> H+ [cytoplasm] + O-phosphoethanolamine [cytoplasm]. O-Phosphoryl-Ethanolamine transport in via proton symport, no gene assigned. added after the Biolog update (PR #149); seed:rxn05716;O-phosphoethanolamine_P Source
- H+ [extracellular] + D-mannose 1-phosphate [extracellular] <=> D-mannose 1-phosphate [cytoplasm] + H+ [cytoplasm]. MAN1P transport in/out via proton symport, no gene assigned. added after the Biolog update (PR #149); seed:rxn05609;D-mannose 1-phosphate_P Source
- 2 H+ [extracellular] + diphosphate [extracellular] <=> diphosphate [cytoplasm] + 2 H+ [cytoplasm]. Pyrophosphate transport in via proton symport, no gene assigned. added after the Biolog update (PR #149); seed:rxn11395;diphosphate_P Source
- choline phosphate [extracellular] <=> choline phosphate [cytoplasm]. Choline phosphate intracellular transport, no gene assigned. added after the Biolog update (PR #149); bigg:CHOLPtg;choline phosphate_P Source
- H+ [extracellular] + AMP [extracellular] <=> AMP [cytoplasm] + H+ [cytoplasm]. AMP transport in/out via proton symport, no gene assigned. added after the Biolog update (PR #149); seed:rxn05497;AMP_P Source
- 2',3'-cyclic AMP [extracellular] <=> 2',3'-cyclic AMP [cytoplasm]. 23cAMP transport via diffusion (extracellular to periplasm), no gene assigned. added after the Biolog update (PR #149); seed:rxn07925;2',3'-cyclic AMP_P Source
- 2',3'-cyclic AMP + H+ + H2O => adenosine 2'-phosphate in the cytoplasm. ADP-ribose 2,3-cyclic phosphodiesterase (EC 3.1.4.37), encoded by CPD1. PMID 10734185.
- H+ [extracellular] + adenosine 2'-phosphate [extracellular] <=> adenosine 2'-phosphate [cytoplasm] + H+ [cytoplasm]. Adenosine- 2'-Monophosphate transport in via proton symport, no gene assigned. added after the Biolog update (PR #149); seed:rxn05721;CMP_P Source
- adenosine 2'-phosphate + H2O => adenosine + phosphate in the cytoplasm. alkaline phosphatase (EC 3.1.3.-), no gene assigned. added after the Biolog update (PR #149); rhea:37343;adenosine 2'-phosphate_P Source
- H+ [extracellular] + CMP [extracellular] <=> CMP [cytoplasm] + H+ [cytoplasm]. CMP transport in/out via proton symport, no gene assigned. added after the Biolog update (PR #149); seed:rxn05525;CMP_P Source
- D-Glucosamine [extracellular] <=> D-Glucosamine [cytoplasm]. D-glucosamine transport via diffusion (extracellular to periplasm), no gene assigned. added after the Biolog update (PR #149); seed:rxn08593;D-Glucosamine_C Source
- ATP + D-Glucosamine => ADP + alpha-D-glucosamine 6-phosphate + H+ in the cytoplasm. ATP:D-glucosamine 6-phosphotransferase (EC 2.7.1.1), encoded by NGK1. added after new annotation (PR #142)
- 2-deoxy-D-ribose [extracellular] <=> 2-deoxy-D-ribose [cytoplasm]. 2-deoxy-D-ribose transport, no gene assigned. added after the Biolog update (PR #149); 2-deoxy-D-ribose_C Source
- H+ [extracellular] + L-citrulline [extracellular] <=> H+ [cytoplasm] + L-citrulline [cytoplasm]. L-Citrulline transport in via proton symport, no gene assigned. added after the Biolog update (PR #149); seed:rxn05674;L-citrulline_N Source
- glycerone [extracellular] <=> glycerone [cytoplasm]. Dihydroxyacetone transport via facilitated diffusion, no gene assigned. added after the Biolog update (PR #149); seed:rxn05532;glycerone_C Source
- H+ [extracellular] + Ala-Leu [extracellular] <=> H+ [cytoplasm] + Ala-Leu [cytoplasm]. Ala-Leu transport via proton symport (extracellular to cytosol), no gene assigned. added after the Biolog update (PR #149); Ala-Leu_N Source
- H+ [cytoplasm] + Ala-Leu [cytoplasm] <=> H+ [vacuole] + Ala-Leu [vacuole]. Ala-Leu transport via proton symport (cytosol to vacuole), no gene assigned. added after the Biolog update (PR #149); Ala-Leu_N Source
- H+ [extracellular] + Ala-Gly [extracellular] <=> H+ [cytoplasm] + Ala-Gly [cytoplasm]. L-alanylglycine transport via proton antiport, no gene assigned. added after the Biolog update (PR #149); seed:rxn12625;Ala-Gly_N Source
- H+ [cytoplasm] + Ala-Gly [cytoplasm] <=> H+ [vacuole] + Ala-Gly [vacuole]. L-alanylglycine transport via proton antiport, no gene assigned. added after the Biolog update (PR #149); seed:rxn12625;Ala-Gly_N Source
- N-acetyl-L-glutamate [extracellular] <=> N-acetyl-L-glutamate [cytoplasm]. N-acetyl-L-glutamate transport, no gene assigned. added after the Biolog update (PR #149); N-acetyl-L-glutamate_N Source
- N-acetyl-L-glutamate [cytoplasm] <=> N-acetyl-L-glutamate [mitochondrion]. N-acetyl-L-glutamate transport, no gene assigned. added after the Biolog update (PR #149); N-acetyl-L-glutamate_N Source
- H+ [extracellular] + lipoamide [extracellular] <=> H+ [cytoplasm] + lipoamide [cytoplasm]. Lipoamide transport via proton symport, no gene assigned. added after the Biolog update (PR #149); seed:rxn12577;lipoamide_S Source
- hydrogen sulfide + 2 oxygen => H+ + sulphate in the cytoplasm. Hydrogen sulfide oxidation, no gene assigned. added after the Biolog update (PR #149); general sulfur metabolism_S Source
- 3-(4-hydroxyphenyl)pyruvate + oxygen => CO2 + homogentisate in the cytoplasm. 4-Hydroxyphenylpyruvate:oxygen oxidoreductase (hydroxylating,decarboxylating) (EC 1.13.11.27), no gene assigned. added after the Biolog update (PR #149); rhea:16189;L-tyrosine_N Source
- oxygen + homogentisate => H+ + 4-maleylacetoacetate in the cytoplasm. Homogentisate:oxygen 1,2-oxidoreductase (decyclizing) (EC 1.13.11.5), no gene assigned. added after the Biolog update (PR #149); rhea:15449;L-tyrosine_N Source
- 4-maleylacetoacetate => 4-fumarylacetoacetate in the cytoplasm. 4-Maleylacetoacetate cis-trans-isomerase (EC 5.2.1.2), no gene assigned. added after the Biolog update (PR #149); rhea:14817;L-tyrosine_N Source
- H2O + 4-fumarylacetoacetate => fumarate + H+ + acetoacetate in the cytoplasm. 4-fumarylacetoacetate fumarylhydrolase (EC 3.7.1.2), no gene assigned. added after the Biolog update (PR #149); rhea:10244;L-tyrosine_N Source
- ATP + CoA + acetoacetate => acetoacetyl-CoA + AMP + diphosphate in the cytoplasm. Acetoacetate:CoA ligase (AMP-forming) (EC 6.2.1.16), no gene assigned. added after the Biolog update (PR #149); rhea:16117;acetoacetate_C Source
- acetoacetate [extracellular] <=> acetoacetate [cytoplasm]. Acetoacetate transport via diffusion, no gene assigned. added after the Biolog update (PR #149); rhea:29751;acetoacetate_C Source
- 3-methyl-2-oxobutanoate => 3-hydroxy-3-methyl-2-oxobutanoate in the cytoplasm. Dihydroxy-acid dehydratase, mitochondrial, no gene assigned. metabolites observed in metabolomics data (PR #156)
- NADPH + 2-acetyllactic acid => H+ + NADP(+) + 3-hydroxy-3-methyl-2-oxobutanoate in the cytoplasm. Ketol-acid reductoisomerase, mitochondrial, no gene assigned. metabolites observed in metabolomics data (PR #156)
- H2O + stachyose => D-galactose + raffinose in the cytoplasm. a-galactosidase (stachyose) (EC 3.2.1.22), no gene assigned. metabolites observed in metabolomics data (PR #156)
- D-galactose [cytoplasm] <=> D-galactose [vacuole]. Probable metabolite transport protein YBR241C, encoded by VVS1 or VPS73. added after new annotation (PR #142)
- sucrose + stachyose => 2 raffinose in the cytoplasm. stachyose synthase (EC 2.4.1.-), no gene assigned. metabolites observed in metabolomics data (PR #156)
- H+ [extracellular] + Ca(2+) [extracellular] <=> H+ [cytoplasm] + Ca(2+) [cytoplasm]. Ca(2+) transport, encoded by SMF1. added for BiomassUpdate (PR #174)
- H2O [vacuole] + Ca(2+) [cytoplasm] + ATP [vacuole] => H+ [vacuole] + phosphate [vacuole] + Ca(2+) [vacuole] + ADP [vacuole]. Calcium-transporting ATPase 2 (EC 3.6.3.8) (Vacuolar Ca(2+)-ATPase), encoded by PMC1. added after new annotation (PR #142)
- H2O [Golgi] + Ca(2+) [cytoplasm] + ATP [Golgi] => H+ [Golgi] + phosphate [Golgi] + Ca(2+) [Golgi] + ADP [Golgi]. Calcium-transporting ATPase 2 (EC 3.6.3.8) (Golgi Ca(2+)-ATPase), encoded by PMR1. added after new annotation (PR #142)
- H+ [extracellular] + Cu2(+) [extracellular] <=> H+ [cytoplasm] + Cu2(+) [cytoplasm]. Cu2(+) transport, encoded by SMF1. added for BiomassUpdate (PR #174)
- ATP [cytoplasm] + H2O [cytoplasm] + Cu2(+) [cytoplasm] => ADP [cytoplasm] + H+ [cytoplasm] + phosphate [cytoplasm] + Cu2(+) [Golgi]. Copper-transporting ATPase (EC 3.6.3.54) (Cu(2+)-ATPase), encoded by CCC2. added after new annotation (PR #142)
- H+ [extracellular] + Mn(2+) [extracellular] <=> H+ [cytoplasm] + Mn(2+) [cytoplasm]. Mn(2+) transport, encoded by HIP1. added for BiomassUpdate (PR #174)
- ATP [cytoplasm] + H2O [cytoplasm] + Mn(2+) [cytoplasm] <=> ADP [cytoplasm] + H+ [cytoplasm] + phosphate [cytoplasm] + Mn(2+) [endoplasmic reticulum]. Manganese-transporting ATPase 1 (EC 3.6.3.-), encoded by SPF1. added after new annotation (PR #142)
- H+ [extracellular] + Zn(2+) [extracellular] <=> H+ [cytoplasm] + Zn(2+) [cytoplasm]. Zn(2+) transport, encoded by ZRT1 or ZRT2. added for BiomassUpdate (PR #174)
- Zn(2+) [cytoplasm] <=> Zn(2+) [endoplasmic reticulum]. Zinc transporter YKE4, encoded by YKE4. added after new annotation (PR #142)
- H+ [extracellular] + Mg(2+) [extracellular] <=> H+ [cytoplasm] + Mg(2+) [cytoplasm]. Mg(2+) transport, encoded by COBRAProtein1138 or ALR1. added for BiomassUpdate (PR #174)
- Mg(2+) [cytoplasm] <=> Mg(2+) [mitochondrion]. Magnesium transporter MRS2, mitochondrial (RNA-splicing protein MRS2), encoded by MRS2 or MFM1. added after new annotation (PR #142)
- 2 geranylgeranyl diphosphate => 15-cis-phytoene + 2 diphosphate in the cytoplasm. crtYB_a, no gene assigned.
- 15-cis-phytoene => in the cytoplasm. DM_phytoene, encoded by unknown gene.
- H2O [cytoplasm] + spermidine [cytoplasm] + ubiquinone-6 [mitochondrion] => 4-aminobutanal [cytoplasm] + trimethylenediamine [cytoplasm] + ubiquinol-6 [mitochondrion]. deoxyhypusine synthase, cytosolic/mitochondrial (EC 2.5.1.46), encoded by DYS1.
- 4-aminobutanal [cytoplasm] <=> 4-aminobutanal [mitochondrion]. 4-aminobutanal transport, no gene assigned.
- 4-aminobutanal + H2O + NAD => gamma-aminobutyrate + 2 H+ + NADH in the cytoplasm. 4-aminobutanal:NAD+ 1-oxidoreductase; 4-aminobutyraldehyde:NAD+ oxidoreductase (EC 1.2.1.3), encoded by HFD1. added after new annotation (PR #142)
- putrescine [cytoplasm] => putrescine [extracellular]. putrescine excretion, encoded by TPO5. PMID 15668236. Closed in the default model.
- H+ [cytoplasm] + putrescine [extracellular] <=> H+ [extracellular] + putrescine [cytoplasm]. putrescine transport, encoded by TPO1 or TPO4. PMID 9920864.
- H+ [vacuole] + putrescine [cytoplasm] <=> H+ [cytoplasm] + putrescine [vacuole]. putrescine transport, encoded by TPO1 or TPO4. PMID 11171066.
- spermidine [cytoplasm] => spermidine [extracellular]. spermidine excretion, encoded by TPO5. PMID 15668236. Closed in the default model.
- H+ [cytoplasm] + spermidine [extracellular] <=> H+ [extracellular] + spermidine [cytoplasm]. spermidine transport, encoded by AGP2 or DUR3 or GAP1 or TPO1 or TPO4 or SAM3. PMID 17218313, 9920864.
- H+ [vacuole] + spermidine [cytoplasm] <=> H+ [cytoplasm] + spermidine [vacuole]. spermidine transport, encoded by TPO1 or TPO4. PMID 11171066.
- ATP + pyridoxamine => ADP + H+ + pyridoxamine 5'-phosphate in the cytoplasm. pyridoxamine kinase, no gene assigned.
- H2O + pyridoxamine 5'-phosphate => phosphate + pyridoxamine in the cytoplasm. pyridoxamine phosphatase, no gene assigned.
- H2O + trans-2,cis-9-octadecadienoyl-CoA => CoA + H+ + (9Z,12Z)-octadecadienoate in the cytoplasm. palmitoyl-CoA hydrolase (EC 3.1.2.-, 3.1.2.2), no gene assigned. metabolites observed in metabolomics data (PR #156)
- ATP + CoA + (9Z,12Z)-octadecadienoate => AMP + diphosphate + trans-2,cis-9-octadecadienoyl-CoA in the cytoplasm. long-chain-fatty-acid---CoA ligase (EC 6.2.1.3), no gene assigned. metabolites observed in metabolomics data (PR #156)